# Cardiolipin Biosynthesis CL(18:4(6Z,9Z,12Z,15Z)/20:3(11Z,14Z,17Z)/22:6(4Z,7Z,10Z,13Z,16Z,19Z)/18:4(6Z,9Z,12Z,15Z)) (SMP0332793)

Organism: Mus musculus
Category: Metabolite Pathway / Metabolic

## Summary
Cardiolipin (CL) is an important component of the inner mitochondrial membrane where it constitutes about 20% of the total lipid composition. It is essential for the optimal function of numerous enzymes that are involved in mitochondrial energy metabolism (Wikipedia). Cardiolipin biosynthesis occurs mainly in the mitochondria, but there also exists an alternative synthesis route for CDP-diacylglycerol that takes place in the endoplasmic reticulum. This second route may supplement this pathway. All membrane-localized enzymes are coloured dark green in the image. First, dihydroxyacetone phosphate (or glycerone phosphate) from glycolysis is used by the cytosolic enzyme glycerol-3-phosphate dehydrogenase [NAD(+)] to synthesize sn-glycerol 3-phosphate. Second, the mitochondrial outer membrane enzyme glycerol-3-phosphate acyltransferase esterifies an acyl-group to the sn-1 position of sn-glycerol 3-phosphate to form 1-acyl-sn-glycerol 3-phosphate (lysophosphatidic acid or LPA). Third, the enzyme 1-acyl-sn-glycerol-3-phosphate acyltransferase converts LPA into phosphatidic acid (PA or 1,2-diacyl-sn-glycerol 3-phosphate) by esterifying an acyl-group to the sn-2 position of the glycerol backbone. PA is then transferred to the inner mitochondrial membrane to continue cardiolipin synthesis. Fourth, magnesium-dependent phosphatidate cytidylyltransferase catalyzes the conversion of PA into CDP-diacylglycerol. Fifth, CDP-diacylglycerol--glycerol-3-phosphate 3-phosphatidyltransferase synthesizes phosphatidylglycerophosphate (PGP). Sixth, phosphatidylglycerophosphatase and protein-tyrosine phosphatase dephosphorylates PGP to form phosphatidylglycerol (PG). Last, cardiolipin synthase catalyzes the synthesis of cardiolipin by transferring a phosphatidyl group from a second CDP-diacylglycerol to PG. It requires a divalent metal cation cofactor.

## Proteins
Glycerol-3-phosphate dehydrogenase [NAD(+)], cytoplasmic (Gpd1, P13707); Glycerol-3-phosphate dehydrogenase [NAD(+)], cytoplasmic (Gpd1, Q5DTS5); 1-Acyl-sn-glycerol-3-phosphate acyltransferase epsilon (Agpat5, Q9D1E8); 1-acyl-sn-glycerol-3-phosphate acyltransferase epsilon (Agpat5, Q8CGN6); Phosphatidate cytidylyltransferase 2 (Cds2, Q99L43); Phosphatidate cytidylyltransferase 2 (Cds2, Q6NSU1); CDP-diacylglycerol--glycerol-3-phosphate 3-phosphatidyltransferase, mitochondrial (Pgs1, Q8BHF7); CDP-diacylglycerol--glycerol-3-phosphate 3-phosphatidyltransferase, mitochondrial (Pgs1, Q8R4R7); Phosphatidylglycerophosphatase and protein-tyrosine phosphatase 1 (Ptpmt1, Q66GT5); Phosphatidylglycerophosphatase and protein-tyrosine phosphatase 1 (Ptpmt1, Q9D622); Glycerol-3-phosphate acyltransferase; Cardiolipin synthase

## Genes in the diagram
Gpam, Crls1

## Metabolites
Coenzyme A; Cytidine monophosphate; Cytidine triphosphate; Dihydroxyacetone phosphate; Eicosatrienoyl-CoA; Glycerol 3-phosphate; Hydrogen Ion; LysoPA(18:4(6Z,9Z,12Z,15Z)/0:0); NAD; NADH; PG(16:0/16:0); Phosphate; Pyrophosphate; Stearidonoyl-CoA; Water

## Reactions among these elements
1. Dihydroxyacetone phosphate + NADH => Glycerol 3-phosphate + NAD; catalyst: Glycerol-3-phosphate dehydrogenase [NAD(+)], cytoplasmic (Gpd1)
2. Stearidonoyl-CoA + Glycerol 3-phosphate => Coenzyme A + LysoPA(18:4(6Z,9Z,12Z,15Z)/0:0); catalyst: Glycerol-3-phosphate acyltransferase (Gpam)

## References
PMID 3027100, PMID 3755721, PMID 3015943, PMID 1721057, PMID 16682971, PMID 16141072